blankName (QuantitativeBiology/ai-hackathon-humangem): Bile acid biosynthesis (part 1 of 2)
Organism: Homo sapiens
256 reactions and 94 genes.

- cholesterol + H+ + NADPH + O2 -> 7alpha-hydroxycholesterol + H2O + NADP+ in the endoplasmic reticulum. cholesterol,NADPH-hemoprotein reductase:oxygen oxidoreductase (7alpha-hydroxylating) (EC 1.14.13.17), encoded by CYP7A1. PMID 1591235, 2106520, 7288293.
- 7alpha-hydroxycholesterol + NAD+ -> 7alpha-hydroxycholest-4-en-3-one + H+ + NADH in the endoplasmic reticulum. 7alpha-Hydroxycholesterol:NAD+ 3-oxidoreductase (EC 1.1.1.181), encoded by HSD3B7.
- 7alpha-hydroxycholest-4-en-3-one + H+ + NADPH + O2 -> 7alpha,12alpha-dihydroxycholest-4-en-3-one + H2O + NADP+ in the endoplasmic reticulum. 7alpha-hydroxycholest-4-en-3-one,[reduced NADPH---hemoprotein reductase]:oxygen oxidoreductase (12alpha-hydroxylating) (EC 1.14.13.95), encoded by CYP8B1. PMID 1591235, 6806291.
- 7alpha-hydroxycholest-4-en-3-one + H+ + NADH + O2 -> 7alpha,12alpha-dihydroxycholest-4-en-3-one + H2O + NAD+ in the endoplasmic reticulum. MAR01590 (EC 1.14.13.95), encoded by CYP8B1.
- 25-hydroxycholesterol + NADP+ <-> 7alpha-hydroxycholest-4-en-3-one + H+ + NADPH in the endoplasmic reticulum. Cholest-5-Ene-3Beta, 7Alpha-Diol:NAD+ 3-Oxidoreductase Bile Acid Biosynthesis (EC 1.1.1.181), encoded by HSD3B7. PMID 12679481.
- 7alpha-hydroxycholesterol + NADP+ -> 7alpha-hydroxycholest-4-en-3-one + H+ + NADPH in the endoplasmic reticulum. Cholest-5-ene-3beta,7alpha-diol:NAD+ 3-oxidoreductase (EC 1.1.1.181), encoded by HSD3B7. PMID 12679481.
- 7alpha,12alpha-dihydroxycholest-4-en-3-one + H+ + NADPH -> 7alpha,12alpha-dihydroxy-5beta-cholestan-3-one + NADP+ in the cytosol. 7alpha-Hydroxy-5beta-cholestan-3-one:NADP+ delta4-oxidoreductase (EC 1.3.1.3, 1.3.99.6), encoded by AKR1D1. PMID 7508385.
- 7alpha,12alpha-dihydroxy-5beta-cholestan-3-one + H+ + NADH -> 5beta-cholestan-3alpha,7alpha,12alpha-triol + NAD+ in the cytosol. 3alpha,7alpha,12alpha-Trihydroxy-5beta-cholestane:NAD+ oxidoreductase (B-specific) (EC 1.1.1.50), encoded by AKR1C4. PMID 1591235, 3459552.
- 5beta-cholestan-3alpha,7alpha,12alpha-triol + H+ + NADPH + O2 -> 5beta-cholestane-3alpha,7alpha,12alpha,26-tetrol + H2O + NADP+ in the cytosol. MAR01604 (EC 1.14.13.15), encoded by CYP27A1. PMID 1591235, 271969, 4026854, 7077149.
- 5beta-cholestane-3alpha,7alpha,12alpha,26-tetrol + NAD+ -> 3alpha,7alpha,12alpha-trihydroxy-5beta-cholestan-26-al + H+ + NADH in the cytosol. MAR01608 (EC 1.14.13.15), encoded by CYP27A1. PMID 1591235, 6338006.
- 3alpha,7alpha,12alpha-trihydroxy-5beta-cholestan-26-al + H2O + NAD+ -> 3alpha,7alpha,12alpha-trihydroxy-5beta-cholestanate + 2 H+ + NADH in the cytosol. 3alpha,7alpha,12alpha-Trihydroxy-5beta-cholestan-26-al:NAD+ 26-oxidoreductase (EC 1.14.13.15), encoded by CYP27A1. PMID 1591235, 5723340, 5914340.
- 3alpha,7alpha,12alpha-trihydroxy-5beta-cholestanate + ATP + CoA -> 25(R)THCA-CoA + AMP + PPi in the cytosol. 3alpha,7alpha,12alpha-trihydroxy-5beta-cholestanoate:CoA ligase (AMP-forming) (EC 6.2.1.7), encoded by SLC27A5 or SLC27A2. PMID 10479480, 10749848, 11980911.
- H2O + NADP+ + 3alpha,7alpha,12alpha-trihydroxy-5beta-cholestan-27-al <-> 3alpha,7alpha,12alpha-trihydroxy-5beta-cholestanate + 2 H+ + NADPH in the cytosol. MAR03210, no gene assigned. PMID 9210654, 9660774.
- 3alpha,7alpha,12alpha-trihydroxy-5beta-cholestanate + 2 H+ + NADH <-> H2O + NAD+ + 3alpha,7alpha,12alpha-trihydroxy-5beta-cholestan-27-al in the cytosol. Aldehyde Dehydrogenase (NAD+) (EC 1.2.1.3), encoded by ALDH3A1 or ALDH9A1. PMID 1591235.
- 5beta-cholestane-3alpha,7alpha,12alpha,27,27-pentaol <-> H2O + 3alpha,7alpha,12alpha-trihydroxy-5beta-cholestan-27-al in the cytosol. MAR03774, no gene assigned. PMID 9210654, 9660774.
- 3alpha,7alpha,12alpha-trihydroxy-5beta-cholestan-26-al + H+ + NADH <-> 5beta-cholestane-3alpha,7alpha,12alpha,27-tetraol + NAD+ in the cytosol. MAR01803 (EC 1.14.13.15), encoded by CYP27A1. PMID 9660774.
- 5beta-cholestane-3alpha,7alpha,12alpha,27-tetraol + H+ + NADPH + O2 -> 5beta-cholestane-3alpha,7alpha,12alpha,27,27-pentaol + H2O + NADP+ in the cytosol. MAR01804 (EC 1.14.13.-), encoded by CYP2E1 or CYP27A1. PMID 9210654, 9660774.
- 5beta-cholestane-3alpha,7alpha,12alpha,26-tetrol + H+ + NADPH + O2 -> 5beta-cholestane-3alpha,7alpha,12alpha,27,27-pentaol + H2O + NADP+ in the cytosol. MAR03766, no gene assigned. PMID 9210654, 9660774.
- 5beta-cholestan-3alpha,7alpha,12alpha-triol + H+ + NADPH + O2 -> H2O + NADP+ + 5beta-cholestane-3alpha,7alpha,12alpha,25-tetrol in the cytosol. Quinine 3-Monooxygenase (EC 1.14.13.67), no gene assigned. PMID 10706592, 11454857, 9931427.
- H+ + NADPH + O2 + 5beta-cholestane-3alpha,7alpha,12alpha,25-tetrol -> H2O + NADP+ + 5beta-cholestane-3alpha,7alpha,12alpha,23,25-pentol in the cytosol. Quinine 3-Monooxygenase (EC 1.14.13.67), no gene assigned. PMID 10706592, 11454857, 9931427.
- H+ + NADPH + O2 + 5beta-cholestane-3alpha,7alpha,12alpha,25-tetrol -> H2O + NADP+ + 5beta-cholestane-3alpha,7alpha,12alpha,24r,25-pentol in the cytosol. Quinine 3-Monooxygenase (EC 1.14.13.67), no gene assigned. PMID 10706592, 11454857, 9931427.
- H+ + NADPH + O2 + 5beta-cholestane-3alpha,7alpha,12alpha,25-tetrol -> H2O + NADP+ + 5beta-cholestane-3alpha,7alpha,12alpha,25,27-pentol in the cytosol. Quinine 3-Monooxygenase (EC 1.14.13.67), no gene assigned. PMID 10706592, 11454857, 9931427.
- 7alpha,12alpha-dihydroxy-5beta-cholestan-3-one + H+ + NADPH -> 5beta-cholestan-3alpha,7alpha,12alpha-triol + NADP+ in the cytosol. 3alpha,7alpha,12alpha-Trihydroxy-5beta-cholestane:NADP+ oxidoreductase (B-specific) (EC 1.1.1.50, 1.1.1.213), encoded by AKR1C2 or AKR1C1 or AKR1C3 or AKR1C4. PMID 1591235, 3459552.
- 5beta-cholestan-3alpha,7alpha,12alpha-triol + H+ + NADPH + O2 -> 5beta-cholestane-3alpha,7alpha,12alpha,26-tetrol + H2O + NADP+ in the mitochondria. MAR01605 (EC 1.14.13.15), encoded by CYP27A1. PMID 1708392, 2019602, 9660774.
- 5beta-cholestane-3alpha,7alpha,12alpha,26-tetrol + NAD+ -> 3alpha,7alpha,12alpha-trihydroxy-5beta-cholestan-26-al + H+ + NADH in the mitochondria. MAR01609 (EC 1.14.13.15), encoded by CYP27A1.
- 3alpha,7alpha,12alpha-trihydroxy-5beta-cholestan-26-al + NADH + O2 -> 3alpha,7alpha,12alpha-trihydroxy-5beta-cholestanate + H2O + NAD+ in the mitochondria. MAR01613 (EC 1.14.13.15), encoded by CYP27A1.
- 3alpha,7alpha,12alpha-trihydroxy-5beta-cholestan-27-al + H2O + NADP+ <-> 3alpha,7alpha,12alpha-trihydroxy-5beta-cholestanate + 2 H+ + NADPH in the mitochondria. MAR03214, encoded by CYP27A1. PMID 9210654, 9660774.
- 3alpha,7alpha,12alpha-trihydroxy-5beta-cholestanate + 2 H+ + NADH -> 3alpha,7alpha,12alpha-trihydroxy-5beta-cholestan-27-al + H2O + NAD+ in the mitochondria. Aldehyde Dehydrogenase (NAD+) (EC 1.2.1.3), encoded by ALDH2 or ALDH1B1 or ALDH7A1. PMID 1591235.
- 3alpha,7alpha,12alpha-trihydroxy-5beta-cholestan-27-al + H+ + NADH <-> 5beta-cholestane-3alpha,7alpha,12alpha,27-tetraol + NAD+ in the mitochondria. MAR01806 (EC 1.14.13.15), encoded by CYP27A1. PMID 9660774.
- 5beta-cholestan-3alpha,7alpha,12alpha-triol + H+ + NADPH + O2 <-> 5beta-cholestane-3alpha,7alpha,12alpha,27-tetraol + H2O + NADP+ in the mitochondria. MAR01802 (EC 1.14.13.-), encoded by CYP2E1 or CYP27A1. PMID 9660774, 9660774, 9210654.
- 5beta-cholestane-3alpha,7alpha,12alpha,27-tetraol + H+ + NADPH + O2 -> 5beta-cholestane-3alpha,7alpha,12alpha,27,27-pentaol + H2O + NADP+ in the mitochondria. MAR01805 (EC 1.14.13.-), encoded by CYP2E1 or CYP27A1. PMID 9210654, 9660774.
- 3alpha,7alpha,12alpha-trihydroxy-5beta-cholestan-27-al + H2O <-> 5beta-cholestane-3alpha,7alpha,12alpha,27,27-pentaol in the mitochondria. MAR01807 (EC 1.14.13.15), encoded by CYP27A1. PMID 9210654, 9660774.
- 5beta-cholestane-3alpha,7alpha,12alpha,26-tetrol + NAD+ <-> 3alpha,7alpha,12alpha-trihydroxy-5beta-cholestan-27-al + H+ + NADH in the mitochondria. MAR03209 (EC 1.14.13.67), encoded by CYP27A1. PMID 9660774.
- 3alpha,7alpha,12alpha-trihydroxy-5beta-cholestan-26-al + NADPH + O2 -> 3alpha,7alpha,12alpha-trihydroxy-5beta-cholestanate + H2O + NADP+ in the mitochondria. MAR01614 (EC 1.14.13.15), encoded by CYP27A1. PMID 1708392, 9660774.
- 5beta-cholestane-3alpha,7alpha,12alpha,26-tetrol + NADP+ -> 3alpha,7alpha,12alpha-trihydroxy-5beta-cholestan-26-al + H+ + NADPH in the mitochondria. MAR01610 (EC 1.14.13.15), encoded by CYP27A1. PMID 1708392, 9660774.
- 5beta-cholestane-3alpha,7alpha,12alpha,26-tetrol + H+ + NADPH + O2 -> 5beta-cholestane-3alpha,7alpha,12alpha,27,27-pentaol + H2O + NADP+ in the mitochondria. MAR03768, encoded by CYP27A1. PMID 9210654, 9660774.
- 3alpha,7alpha,12alpha-trihydroxy-5beta-cholestanate + ATP + CoA -> 25(R)THCA-CoA + AMP + PPi in the endoplasmic reticulum. 3alpha,7alpha,12alpha-trihydroxy-5beta-cholestanoate:CoA ligase (AMP-forming) (EC 6.2.1.7), encoded by SLC27A5 or SLC27A2. PMID 10198260, 3183523, 8301225.
- 25(R)THCA-CoA -> 25(S)THCA-CoA in the endoplasmic reticulum. Alpha-Methylacyl Coenzyme A Racemase (EC 5.1.99.4), encoded by AMACR.
- 3alpha,7alpha,12alpha-trihydroxy-5beta-cholestanate + ATP + CoA -> 25(R)THCA-CoA + AMP + PPi in the peroxisome. 3alpha,7alpha,12alpha-trihydroxy-5beta-cholestanoate:CoA ligase (AMP-forming) (EC 6.2.1.7), encoded by SLC27A5 or SLC27A2.
- 25(R)THCA-CoA -> 25(S)THCA-CoA in the peroxisome. 3alpha,7alpha,12alpha-trihydroxy-5beta-cholestan-26-oyl-CoA 25-epimerase (EC 5.1.99.4), encoded by AMACR. PMID 11864182, 11060344, 10709654, 11060344, 11060344.
- 25(S)THCA-CoA + FADH2 + O2 -> 3alpha,7alpha,12alpha-trihydroxy-5beta-cholest-24-enoyl-CoA + FAD + 2 H2O in the peroxisome. MAR01638 (EC 1.3.3.6, 1.17.99.-), encoded by ACOX3 or ACOX1. PMID 11356170, 8943006.
- 3alpha,7alpha,12alpha-trihydroxy-5beta-cholest-24-enoyl-CoA + H2O -> (24R,25R)3alpha,7alpha,12alpha,24-tetrahydroxy-5beta-cholestanoyl-CoA in the peroxisome. (24R,25R)-3alpha,7alpha,12alpha,24-tetrahydroxy-5beta-cholestanoyl-CoA hydro-lyase [(24E)-3alpha,7alpha,12alpha-trihydroxy-5beta-cholest-24-enoyl-CoA-forming] (EC 4.2.1.107), encoded by ACAA1 and EHHADH and HSD17B4. PMID 8902629, 10709654.
- (24R,25R)3alpha,7alpha,12alpha,24-tetrahydroxy-5beta-cholestanoyl-CoA + NAD+ -> 3alpha,7alpha,12alpha-trihydroxy-5beta-24-oxocholestanoyl-CoA + H+ + NADH in the peroxisome. (24R,25R)-3alpha,7alpha,12alpha,24-tetrahydroxy-5beta-cholestanoyl-CoA:NAD+ oxidoreductase (EC 1.1.1.35, 1.1.1.211), encoded by ACAA1 and EHHADH and HSD17B4. PMID 11330072, 10709654.
- 3alpha,7alpha,12alpha-trihydroxy-5beta-24-oxocholestanoyl-CoA + CoA -> choloyl-CoA + propanoyl-CoA in the peroxisome. 3alpha,7alpha,12alpha-trihydroxy-5beta-cholanoyl-CoA:propanoyl-CoA C-acyltransferase (EC 2.3.1.176, 2.3.1.16), encoded by ACAA1 or SCP2 or MYO5B. PMID 1121274, 11356164, 6378901.
- choloyl-CoA + H2O -> cholate + CoA + H+ in the peroxisome. choloyl-CoA hydrolase (EC 3.1.2.27), encoded by ACOT8. PMID 11454857, 10944470, 10817395, 11673457.
- choloyl-CoA + taurine -> CoA + taurocholate in the peroxisome. Choloyl-CoA:glycine N-choloyltransferase (EC 2.3.1.65), encoded by BAAT. PMID 10884298, 12239217, 12543708, 15026425, 3741411, 6884990.
- choloyl-CoA + glycine -> CoA + glycocholate in the peroxisome. Bile Acid Coenzyme A: Amino Acid N-Acyltransferase (EC 2.3.1.65), encoded by BAAT.
- ATP [cytosol] + choloyl-CoA [cytosol] + H2O [cytosol] -> ADP [cytosol] + choloyl-CoA [peroxisome] + H+ [cytosol] + Pi [cytosol]. MAR01659, encoded by IDH3G or PDZD4 or ABCD1 or SLC6A8 or PNCK or SRPK3 or BCAP31. PMID 18619829, 6469982.
- choloyl-CoA + H2O -> cholate + CoA + H+ in the cytosol. choloyl-CoA hydrolase (EC 3.1.2.27), encoded by ACOT8. PMID 10884298.
- cholate + H2O + NADP+ -> 3alpha,12alpha-dihydroxy-5beta-cholanate + H+ + NADPH + O2 in the cytosol. MAR01830 (EC 1.14.13.17), encoded by CYP7A1. PMID 12393855, 11344576.
- 3alpha,12alpha-dihydroxy-5beta-cholanate + ATP + CoA -> AMP + deoxycholoyl-CoA + PPi in the cytosol. MAR01832 (EC 6.2.1.7), encoded by SLC27A5 or SLC27A2. PMID 6639941.
- CoA + H+ + taurodeoxycholate <-> deoxycholoyl-CoA + taurine in the cytosol. MAR01835 (EC 2.3.1.65), encoded by BAAT. PMID 11980911, 11980911, 10884298.
- deoxycholoyl-CoA + glycine -> CoA + glycodeoxycholate in the cytosol. MAR10069, no gene assigned.
- 3alpha,12alpha-dihydroxy-5beta-cholanate + glycine + H+ <-> glycodeoxycholate + H2O in the cytosol. Glycodeoxycholate amidohydrolase (EC 3.5.1.24), no gene assigned.
- glycodeoxycholate + PAPS -> H+ + PAP + Glycodeoxycholic acid 3-sulfate in the cytosol. Glycodeoxycholic acid sulfotransferase (EC 2.8.2.14), encoded by SULT2A1. PMID 16949895, 19131563, 25210150.
- PAPS + taurolithocholate <-> H+ + PAP + sulfotaurolithocholate in the cytosol. 3'-Phosphoadenylylsulfate:taurolithocholate sulfotransferase (EC 2.8.2.14), encoded by SULT2A1.
- choloyl-CoA + taurine -> CoA + taurocholate in the cytosol. Choloyl-CoA:glycine N-choloyltransferase (EC 2.3.1.65), encoded by BAAT. PMID 10884298, 12239217, 12543708, 15026425, 3741411, 6884990.
- PAPS + taurocholate -> H+ + PAP + Taurocholic acid 3-sulfate in the cytosol. Taurocholic acid sulfotransferase (EC 2.8.2.14), encoded by SULT2A1. PMID 16949895, 19131563, 25210150.
- chenodeoxycholoyl-CoA + taurine -> CoA + taurochenodeoxycholate in the cytosol. 3alpha,7alpha-dihydroxy-5beta-cholanoyl-CoA:taurine N-choloyltransferase (EC 2.3.1.65), encoded by BAAT. PMID 12810727, 6884990.
- NADPH + O2 + taurochenodeoxycholate -> H2O + NADP+ + Taurohyocholic acid; N-(3alpha,6alpha,7alpha-Trihydroxy-5beta-cholan-24-oyl)taurine in the cytosol. Taurochenodeoxycholic acid 6alpha-hydroxylase (EC 1.14.13.97), encoded by CYP3A4. PMID 10216279, 17263554.
- PAPS + taurochenodeoxycholate -> H+ + PAP + Taurochenodeoxycholic acid 3-sulfate in the cytosol. Taurochenodeoxycholic acid sulfotransferase (EC 2.8.2.14), encoded by SULT2A1. PMID 16949895, 19131563, 25210150.
- ATP + lithocholate + taurine -> AMP + H+ + PPi + taurolithocholate in the cytosol. MAR01841 (EC 6.2.1.-, 2.3.1.65), encoded by BAAT. PMID 11980911, 11980911.
- H+ + NADH + taurine -> H2O + hypotaurine + NAD+ in the cytosol. hypotaurine:NAD+ oxidoreductase (EC 1.8.1.3), no gene assigned. PMID 13979247, 16680556, 7295801. Closed in the default model.
- 2 hypotaurine + O2 -> 2 taurine in the cytosol. MAR08759, no gene assigned. Closed in the default model.
- taurine + Ursodeoxycholyl Coenzyme A -> CoA + tauroursodeoxycholate in the cytosol. Formation of Tauroursodeoxycholate, encoded by BAAT. PMID 11344576, 6631218.
- ATP [cytosol] + H2O [cytosol] + tauroursodeoxycholate [cytosol] -> ADP [cytosol] + H+ [cytosol] + Pi [cytosol] + tauroursodeoxycholate [extracellular]. Transport of Bile Acid, Tauroursodeoxycholate, Active Transport, encoded by ABCB11 or ABCC3 or ABCC11. PMID 19498215.
- PAPS + tauroursodeoxycholate -> H+ + PAP + Tauroursodeoxycholic acid 3-sulfate in the cytosol. Tauroursodeoxycholic acid sulfotransferase (EC 2.8.2.14), encoded by SULT2A1. PMID 16949895, 19131563, 25210150.
- taurine + alpha-muricholoyl-CoA -> CoA + H+ + tauro-alpha-muricholic acid in the cytosol. MAR10093, no gene assigned. PMID 12810727, 6884990.
- taurine + beta-muricholoyl-CoA -> CoA + H+ + tauro-beta-muricholic acid in the cytosol. MAR10096, no gene assigned. PMID 12810727, 6884990.
- taurine + omega-muricholoyl-CoA -> CoA + H+ + tauro-omega-muricholic acid in the cytosol. MAR10099, no gene assigned. PMID 12810727, 6884990.
- taurine + hyocholoyl-CoA -> CoA + H+ + taurohyocholic acid in the cytosol. MAR10107, no gene assigned. PMID 12810727, 6884990.
- taurine + dehydrocholoyl-CoA -> CoA + H+ + taurodehydrocholic acid in the cytosol. MAR10113, no gene assigned. PMID 12810727, 6884990.
- taurine + hyodeoxycholoyl-CoA -> CoA + H+ + tauro-hyodeoxycholic acid in the cytosol. MAR10123, no gene assigned.
- taurine + ursodeoxycholoyl-CoA -> CoA + tauroursodeoxycholate in the cytosol. MAR10130, no gene assigned.
- 3alpha,12alpha-dihydroxy-5beta-cholanate + H+ + NADPH + O2 -> 2 H2O + NADP+ + 3-dehydro-Deoxycholate in the cytosol. 3-dehydro-deoxycholic acid formation (EC 1.14.13.97), encoded by CYP3A4. PMID 15708356, 17263554.
- 3alpha,12alpha-dihydroxy-5beta-cholanate + UDP-glucuronate -> UDP + Deoxycholic acid-24glucuronide, CDA-24G in the cytosol. UDP-Glucuronosyltransferase (UGT) cytosolic (deoxycholic acid) (EC 2.4.1.17), encoded by UGT2B7 or UGT2A1. PMID 23756265, 21995321.
- 3alpha,12alpha-dihydroxy-5beta-cholanate + UDP-glucuronate -> UDP + Deoxycholic acid-3glucuronide, CDA-3G in the cytosol. UDP-Glucuronosyltransferase (UGT) cytosolic (deoxycholic acid) (EC 2.4.1.17), encoded by UGT2B7 or UGT2A1. PMID 23756265, 21995321.
- 3alpha,12alpha-dihydroxy-5beta-cholanate + PAPS -> H+ + PAP + Deoxycholic acid 3-sulfate in the cytosol. Deoxycholic acid sulfotransferase (EC 2.8.2.14), encoded by SULT2A1. PMID 16949895, 19131563, 25210150.
- cholate + H+ + NADPH + O2 -> 2 H2O + NADP+ + 3-Dehydrocholic acid; 3oxo-7alpha,12alpha-Dihydroxy-5beta-cholan-24-oic acid in the cytosol. 3-dehydrocholic acid formation (EC 1.14.13.97), encoded by CYP3A4. PMID 15708356, 17263554.
- cholate + UDP-glucuronate -> UDP + Cholic acid-24glucuronide, CA-24G in the cytosol. UDP-Glucuronosyltransferase (UGT) cytosolic (cholic acid) (EC 2.4.1.17), encoded by UGT2A1. PMID 10529008, 8244999, 21995321, 23756265.
- cholate + PAPS -> H+ + PAP + Cholic acid 3-sulfate in the cytosol. Cholic acid sulfotransferase (EC 2.8.2.14), encoded by SULT2A1. PMID 16949895, 19131563, 25210150.
- choloyl-CoA + glycine -> CoA + glycocholate in the cytosol. Choloyl-CoA:glycine N-choloyltransferase (EC 2.3.1.65), encoded by BAAT. PMID 10884298, 12239217, 12543708, 15026425, 3741411, 6884990.
- glycocholate + PAPS -> H+ + PAP + Glycocholic acid 3-sulfate in the cytosol. Glycocholic acid sulfotransferase (EC 2.8.2.14), encoded by SULT2A1. PMID 16949895, 19131563, 25210150.
- 5beta-cholestane-3alpha,7alpha-diol + H+ + NADPH + O2 -> 5beta-cholestane-3alpha,7alpha,26-triol + H2O + NADP+ in the mitochondria. MAR01682 (EC 1.14.13.15), encoded by CYP27A1. PMID 1708392, 2019602, 9660774.
- 5beta-cholestane-3alpha,7alpha,26-triol + NADP+ -> 3alpha,7alpha-dihydroxy-5beta-cholestan-26-al + H+ + NADPH in the mitochondria. MAR01685 (EC 1.14.13.15), encoded by CYP27A1. PMID 1708392, 9660774.
- 3alpha,7alpha-dihydroxy-5beta-cholestan-26-al + NADPH + O2 -> 3alpha,7alpha-dihydroxy-5beta-cholestanate + H2O + NADP+ in the mitochondria. MAR01693 (EC 1.14.13.15), encoded by CYP27A1. PMID 1708392, 9660774.
- 3alpha,7alpha-dihydroxy-5beta-cholestan-26-al + H2O + NADP+ <-> 3alpha,7alpha-dihydroxy-5beta-cholestanate + 2 H+ + NADPH in the mitochondria. MAR02891 (EC 1.14.13.67), encoded by CYP27A1. PMID 9660774.
- 5beta-cholestane-3alpha,7alpha,26-triol + NAD+ <-> 3alpha,7alpha-dihydroxy-5beta-cholestan-26-al + H+ + NADH in the mitochondria. MAR02885 (EC 1.5.3.11), encoded by CYP27A1. PMID 9660774.
- 5beta-cholestane-3alpha,7alpha,26-triol + H+ + NADPH + O2 -> 3alpha,7alpha-dihydroxy-5beta-cholestan-26-al + 2 H2O + NADP+ in the mitochondria. 5-Beta-Cytochrome P450, Family 27, Subfamily A, Polypeptide 1 (EC 1.14.13.15), encoded by CYP27A1.
- 5beta-cholestane-3alpha,7alpha-diol + H+ + NADPH + O2 -> 5beta-cholestane-3alpha,7alpha,27-triol + H2O + NADP+ in the mitochondria. MAR01687 (EC 1.14.15.15), encoded by CYP27A1. PMID 11454857.
- 5beta-cholestane-3alpha,7alpha,27-triol + NAD+ -> 3alpha,7alpha-dihydroxy-5beta-cholestan-27-al + H+ + NADH in the mitochondria. MAR01689 (EC 1.14.15.15), encoded by CYP27A1. PMID 9660774.
- 3alpha,7alpha-dihydroxy-5beta-cholestan-27-al + H2O + NADP+ -> 3alpha,7alpha-dihydroxy-5beta-cholestanate + 2 H+ + NADPH in the mitochondria. MAR01691 (EC 1.14.13.15), encoded by CYP27A1. PMID 9660774.
- 3alpha,7alpha-dihydroxy-5beta-cholestanate + ATP + CoA -> 25(R)DHCA-CoA + AMP + PPi in the endoplasmic reticulum. 3alpha,7alpha-dihydroxy-5beta-cholestanate:CoA ligase (AMP-forming) (EC 6.2.1.28, 6.2.1.7), encoded by SLC27A5 or SLC27A2. PMID 10198260, 12543708, 3183523.
- 25(R)DHCA-CoA + 0.5 O2 -> H2O + 3alpha,7alpha-dihydroxy-5beta-cholest-24-enoyl-CoA in the endoplasmic reticulum. Alpha-Methylacyl Coenzyme A Racemase (Reductase) (EC 5.1.99.4), encoded by AMACR.
- 3alpha,7alpha-dihydroxy-5beta-cholestanate + ATP + CoA -> 25(R)DHCA-CoA + AMP + PPi in the peroxisome. 3alpha,7alpha-dihydroxy-5beta-cholestanate:CoA ligase (AMP-forming) (EC 6.2.1.28, 6.2.1.7), encoded by SLC27A5 or SLC27A2. PMID 10198260, 12543708, 3183523.
- 25(R)DHCA-CoA <-> 25(S)DHCA-CoA in the peroxisome. 3alpha,7alpha-dihydroxy-5beta-cholestanoyl-CoA 25-epimerase (EC 5.1.99.4), encoded by AMACR. PMID 7649182, 11060344, 10655068.
- 25(S)DHCA-CoA + FAD -> 3alpha,7alpha-dihydroxy-5beta-cholest-24-enoyl-CoA + FADH2 in the peroxisome. MAR01704 (EC 1.17.99.3), encoded by ACOX2. PMID 8943006, 8387517.
- 3alpha,7alpha-dihydroxy-5beta-cholest-24-enoyl-CoA + H2O -> (24R,25R)3alpha,7alpha,24-trihydroxy-5beta-cholestanoyl-CoA in the peroxisome. (24R,25R)-3alpha,7alpha,24-trihydroxy-5beta-cholestanoyl-CoA hydro-lyase [(24E)-3alpha,7alpha-Dihydroxy-5beta-cholest-24-enoyl-CoA-forming] (EC 4.2.1.107), encoded by EHHADH or HSD17B4. PMID 8902629, 19357427.
- (24R,25R)3alpha,7alpha,24-trihydroxy-5beta-cholestanoyl-CoA + NAD+ -> 3alpha,7alpha-dihydroxy-24-oxo-5beta-cholestanoyl coa + H+ + NADH in the peroxisome. (24R,25R)-3alpha,7alpha,24-trihydroxy-5beta-cholestanoyl-CoA:NAD+ oxidoreductase (EC 4.2.1.107), encoded by ACAA1 and EHHADH and HSD17B4. PMID 8902629.
- 3alpha,7alpha-dihydroxy-24-oxo-5beta-cholestanoyl coa + CoA -> chenodeoxycholoyl-CoA + propanoyl-CoA in the peroxisome. Propanoyl-CoA:acetyl-CoA C-acyltransferase (EC 2.3.1.176, 2.3.1.154), encoded by ACAA1 or SCP2 or MYO5B. PMID 1703300, 10706581.
- chenodeoxycholoyl-CoA + H2O -> chenodiol + CoA + H+ in the peroxisome. chenodeoxycholoyl-CoA hydrolase (EC 3.1.2.2), encoded by ACOT7 or ACOT2 or BAAT or ACOT4 or ACOT1 or ACOT6. PMID 11673457, 11454857, 10944470, 10817395.
- chenodeoxycholoyl-CoA + taurine -> CoA + taurochenodeoxycholate in the peroxisome. 3alpha,7alpha-dihydroxy-5beta-cholanoyl-CoA:taurine N-choloyltransferase (EC 2.3.1.65), encoded by BAAT. PMID 12810727, 6884990.
- chenodeoxycholoyl-CoA + glycine -> CoA + glycochenodeoxycholate in the peroxisome. Bile Acid Coenzyme A: Amino Acid N-Acyltransferase (EC 2.3.1.65), encoded by BAAT.
- (24R,25R)3alpha,7alpha,24-trihydroxy-5beta-cholestanoyl-CoA + 2 H+ + 2 NADPH + O2 -> 3alpha,7alpha-dihydroxy-5beta-cholest-24-enoyl-CoA + 3 H2O + 2 NADP+ in the peroxisome. Hydroxysteroid (17-Beta) Dehydrogenase 4, encoded by HSD17B4.
- 7 3alpha,7alpha-dihydroxy-5beta-cholest-24-enoyl-CoA + 3 CO2 + 8 CoA + 2 H2O -> 8 propanoyl-CoA + 7 Chenodeoxyglycocholoyl Coenzyme A in the peroxisome. Peroxisomal Thiolase 2 (EC 2.7.7.4), encoded by SCP2. PMID 1703300.
- glycine + Chenodeoxyglycocholoyl Coenzyme A -> CoA + glycochenodeoxycholate in the peroxisome. Bile Acid Coenzyme A: Amino Acid N-Acyltransferase (EC 2.3.1.65), encoded by BAAT.
- 25(R)DHCA-CoA + 0.5 O2 -> 3alpha,7alpha-dihydroxy-5beta-cholest-24-enoyl-CoA + H2O in the peroxisome. Alpha-Methylacyl Coenzyme A Racemase (Reductase) (EC 5.1.99.4), encoded by AMACR.
- 25(R)DHCA-CoA + CoA + O2 -> chenodeoxycholoyl-CoA + H2O + propanoyl-CoA in the peroxisome. Propionyl Coenzyme A C2-Trimethyltridecanoyltransferase (EC 2.3.1.154), encoded by SCP2. PMID 10706581.
- ATP + chenodiol + CoA -> AMP + chenodeoxycholoyl-CoA + PPi in the endoplasmic reticulum. chenodeoxycholate:CoA ligase (AMP-forming) (EC 6.2.1.7), encoded by SLC27A5 or SLC27A2. PMID 10749848, 10884298, 15026425, 438652, 6173037.
- cholesterol + H+ + NADPH + O2 -> 24-hydroxycholesterol + H2O + NADP+ in the cytosol. cholesterol,NADPH-hemoprotein reductase:oxygen oxidoreductase (24-hydroxylating) (EC 1.14.13.98), encoded by CYP46A1. PMID 14640697, 10377398.
- 24-hydroxycholesterol + H+ + NADPH + O2 -> cholest-5-ene-3beta,7alpha,24(S)-triol + H2O + NADP+ in the cytosol. MAR01737 (EC 1.14.13.99), encoded by CYP39A1. PMID 10748047.
- cholest-5-ene-3beta,7alpha,24(S)-triol + NAD+ -> 4-cholesten-7alpha,24(S)-diol-3-one + H+ + NADH in the cytosol. MAR01738 (EC 1.1.1.181), encoded by HSD3B7. PMID 12679481, 11067870.
- 4-cholesten-7alpha,24(S)-diol-3-one + H+ + NADPH + O2 -> 4-cholesten-7alpha,12alpha,24(S)-triol-3-one + H2O + NADP+ in the cytosol. MAR01739 (EC 1.14.13.95), encoded by CYP8B1. PMID 10051404.
- 4-cholesten-7alpha,12alpha,24(S)-triol-3-one + H+ + NADPH -> 5beta-cholestan-7alpha,12alpha,24(S)-triol-3-one + NADP+ in the cytosol. MAR01740 (EC 1.3.1.3), encoded by AKR1D1. PMID 7508385.
- 5beta-cholestan-7alpha,12alpha,24(S)-triol-3-one + H+ + NADPH -> 5beta-cholestan-3alpha,7alpha,12alpha,24(S)-tetrol + NADP+ in the cytosol. MAR01742 (EC 1.1.1.50), encoded by AKR1C4. PMID 11158055.
- 4-cholesten-7alpha,24(S)-diol-3-one + H+ + NADPH -> 5beta-cholestan-7alpha,24(S)-diol-3-one + NADP+ in the cytosol. MAR01741 (EC 1.3.1.3), encoded by AKR1D1. PMID 7508385.
- 5beta-cholestan-7alpha,24(S)-diol-3-one + H+ + NADPH -> 5beta-cholestan-3alpha,7alpha,24(S)-triol + NADP+ in the cytosol. MAR01743 (EC 1.1.1.50), encoded by AKR1C4. PMID 11158055.
- 5beta-cholestan-3alpha,7alpha,12alpha,24(S)-tetrol + H+ + NADPH + O2 -> 5beta-cholestan-3alpha,7alpha,12alpha,24(S),27-pentol + H2O + NADP+ in the mitochondria. MAR01746 (EC 1.14.13.15), encoded by CYP27A1. PMID 1708392, 2019602, 9660774.
- 5beta-cholestan-3alpha,7alpha,12alpha,24(S),27-pentol + H+ + NADPH + O2 -> 3alpha,7alpha,12alpha,24(S)-tetrahydroxy-5beta-cholestan-27-al + 2 H2O + NADP+ in the mitochondria. MAR01748 (EC 1.14.13.15), encoded by CYP27A1. PMID 1708392, 9660774.
- 3alpha,7alpha,12alpha,24(S)-tetrahydroxy-5beta-cholestan-27-al + NADPH + O2 -> H2O + NADP+ + tetraHCA in the mitochondria. MAR01750 (EC 1.14.13.15), encoded by CYP27A1. PMID 1708392, 9660774.
- 5beta-cholestan-3alpha,7alpha,24(S)-triol + H+ + NADPH + O2 -> 5beta-cholestan-3alpha,7alpha,24(S),27-tetrol + H2O + NADP+ in the mitochondria. MAR01747 (EC 1.14.13.15), encoded by CYP27A1. PMID 1708392, 2019602, 9660774.
- 5beta-cholestan-3alpha,7alpha,24(S),27-tetrol + H+ + NADPH + O2 -> 3alpha,7alpha,24(S)-trihydroxy-5beta-cholestan-27-al + 2 H2O + NADP+ in the mitochondria. MAR01749 (EC 1.14.13.15), encoded by CYP27A1. PMID 1708392, 9660774.
- 3alpha,7alpha,24(S)-trihydroxy-5beta-cholestan-27-al + NADPH + O2 -> 3,7,24THCA + H2O + NADP+ in the mitochondria. MAR01751 (EC 1.14.13.15), encoded by CYP27A1. PMID 1708392, 9660774.
- ATP + CoA + tetraHCA -> 25(R)TetraHCA-CoA + AMP + PPi in the cytosol. MAR01754 (EC 6.2.1.7), encoded by SLC27A5 or SLC27A2. PMID 10479480, 10749848, 11980911.